One subsystem of AGORA2 Enterococcus faecium UAA430, a genome-scale metabolic model of Enterococcus faecium UAA430, version 2.01: 157 reactions and 176 genes.

1. 1,2 diacylglycerol transport (extracellular to cytoplasm, n-C18:0)
   1,2-Diacyl-sn-glycerol (dioctadecanoyl, n-C18:0) [extracellular space] → 1,2-Diacyl-sn-glycerol (dioctadecanoyl, n-C18:0) [cytosol]

2. 1,5-Diaminopentane (cadaverine) export
   1,5-Diaminopentane [cytosol] → 1,5-Diaminopentane [extracellular space]

3. 2-Oxobutanoate transport via proton symport, reversible
   2-Oxobutanoate [extracellular space] + proton [extracellular space] ⇌ 2-Oxobutanoate [cytosol] + proton [cytosol]

4. Acetaldehyde Reversible Transport
   Acetaldehyde [extracellular space] ⇌ Acetaldehyde [cytosol]

5. N-acetylglucosamine transport via proton symport irreversible
   N-acetyl-D-glucosamine [extracellular space] + proton [extracellular space] → N-acetyl-D-glucosamine [cytosol] + proton [cytosol]

6. N-Acetyl-D-glucosamine transport via PEP:Pyr PTS, EC 2.7.1.69
   N-acetyl-D-glucosamine [extracellular space] + Phosphoenolpyruvate [cytosol] → N-acetyl-D-glucosamine 6-phosphate(2-) [cytosol] + Pyruvate [cytosol]
   Genes: UIW_RS07670 and unknown gene and (UIW_RS11705 or UIW_RS05760) and (UIW_RS11705 or UIW_RS05760)

7. R acetoin diffusion
   (R)-Acetoin [extracellular space] ⇌ (R)-Acetoin [cytosol]

8. acetate transporter
   Acetate [extracellular space] ⇌ Acetate [cytosol]

9. Adenosine Transport Cnt3
   Adenosine [extracellular space] + proton [extracellular space] ⇌ Adenosine [cytosol] + proton [cytosol]

10. Adenosylcobalamin transport via ABC system
   Adenosylcobalamin [extracellular space] + ATP [cytosol] + Water [cytosol] → Adenosylcobalamin [cytosol] + ADP [cytosol] + proton [cytosol] + hydrogenphosphate [cytosol]
   Genes: 1158638.3.1338_58.peg

11. L-alanyl-L-aspartate transport via ABC system
   L-alanyl-L-aspartate [extracellular space] + ATP [cytosol] + Water [cytosol] → ADP [cytosol] + L-alanyl-L-aspartate [cytosol] + proton [cytosol] + hydrogenphosphate [cytosol]
   Genes: (UIW_RS14955 or UIW_RS03765) or (UIW_RS14965 or UIW_RS03775) or (UIW_RS03760 or UIW_RS14960) or (UIW_RS03780 or UIW_RS14980)

12. L-alanyl-L-glutamine transport via ABC system
   L-alanyl-L-glutamine [extracellular space] + ATP [cytosol] + Water [cytosol] → ADP [cytosol] + L-alanyl-L-glutamine [cytosol] + proton [cytosol] + hydrogenphosphate [cytosol]
   Genes: (UIW_RS03765 or UIW_RS14955) or (UIW_RS03775 or UIW_RS14965) or (UIW_RS03760 or UIW_RS14960) or (UIW_RS03780 or UIW_RS14980)

13. L-alanyl-L-glutamate transport via ABC system
   L-alanyl-L-glutamate [extracellular space] + ATP [cytosol] + Water [cytosol] → ADP [cytosol] + L-alanyl-L-glutamate [cytosol] + proton [cytosol] + hydrogenphosphate [cytosol]
   Genes: (UIW_RS14955 or UIW_RS03765) or (UIW_RS14965 or UIW_RS03775) or (UIW_RS03760 or UIW_RS14960) or (UIW_RS03780 or UIW_RS14980)

14. L-alanylglycine transport via ABC system
   L-alanylglycine [extracellular space] + ATP [cytosol] + Water [cytosol] → ADP [cytosol] + L-alanylglycine [cytosol] + proton [cytosol] + hydrogenphosphate [cytosol]
   Genes: (UIW_RS14955 or UIW_RS03765) or (UIW_RS14965 or UIW_RS03775) or (UIW_RS03760 or UIW_RS14960) or (UIW_RS03780 or UIW_RS14980)

15. L-alanyl-L-histidine transport via ABC system
   L-alanyl-L-histidine [extracellular space] + ATP [cytosol] + Water [cytosol] → ADP [cytosol] + L-alanyl-L-histidine [cytosol] + proton [cytosol] + hydrogenphosphate [cytosol]
   Genes: (UIW_RS03765 or UIW_RS14955) or (UIW_RS14965 or UIW_RS03775) or (UIW_RS03760 or UIW_RS14960) or (UIW_RS14980 or UIW_RS03780)

16. L-alanyl-L-leucine transport via ABC system
   L-alanyl-L-leucine [extracellular space] + ATP [cytosol] + Water [cytosol] → ADP [cytosol] + L-alanyl-L-leucine [cytosol] + proton [cytosol] + hydrogenphosphate [cytosol]
   Genes: (UIW_RS03765 or UIW_RS14955) or (UIW_RS03775 or UIW_RS14965) or (UIW_RS14960 or UIW_RS03760) or (UIW_RS03780 or UIW_RS14980)

17. Transport of Alanine via Pat4
   L-alanine [extracellular space] ⇌ L-alanine [cytosol]
   Genes: 1158638.3.172.peg or 1158638.3.319.peg or 1158638.3.2136.peg

18. L-alanyl-L-threonine transport via ABC system
   L-alanyl-L-threonine [extracellular space] + ATP [cytosol] + Water [cytosol] → ADP [cytosol] + L-alanyl-L-threonine [cytosol] + proton [cytosol] + hydrogenphosphate [cytosol]
   Genes: (UIW_RS03765 or UIW_RS14955) or (UIW_RS03775 or UIW_RS14965) or (UIW_RS03760 or UIW_RS14960) or (UIW_RS14980 or UIW_RS03780)

19. arbutin transport via PEP:Pyr PTS
   Arbutin [extracellular space] + Phosphoenolpyruvate [cytosol] → Arbutin 6-phosphate [cytosol] + Pyruvate [cytosol]
   Genes: UIW_RS07670 and (UIW_RS04525 or UIW_RS13965 or UIW_RS04815) and (UIW_RS04815 or UIW_RS04525 or UIW_RS13965) and (UIW_RS04815 or UIW_RS13965 or UIW_RS04525) and unknown gene

20. L-arabinose transport via ABC system, EC 3.6.3.17
   L-arabinose [extracellular space] + ATP [cytosol] + Water [cytosol] → ADP [cytosol] + L-arabinose [cytosol] + proton [cytosol] + hydrogenphosphate [cytosol]
   Genes: (UIW_RS06395 and UIW_RS06400 and UIW_RS06390) or UIW_RS14900 or UIW_RS10830 or UIW_RS10825 or UIW_RS10820

21. L-arabinose transport via proton symport
   L-arabinose [extracellular space] + proton [extracellular space] ⇌ L-arabinose [cytosol] + proton [cytosol]
   Genes: UIW_RS15270

22. L arginine transport in via proton symport
   L-arginine [extracellular space] + proton [extracellular space] → L-arginine [cytosol] + proton [cytosol]

23. Y+Lat2 Utilized Transport
   L-arginine [extracellular space] + Ornithine [cytosol] ⇌ L-arginine [cytosol] + Ornithine [extracellular space]
   Genes: 1158638.3.1654.peg or 1158638.3.2126.peg or 1158638.3.2236.peg

24. arsenobetaine transport in via ABC system
   Arsenobetaine [extracellular space] + ATP [cytosol] + Water [cytosol] → ADP [cytosol] + Arsenobetaine [cytosol] + proton [cytosol] + hydrogenphosphate [cytosol]
   Genes: UIW_RS15455 and UIW_RS15450 and UIW_RS15450

25. Biotin transport via ABC system
   ATP [cytosol] + Biotin [extracellular space] + Water [cytosol] → ADP [cytosol] + Biotin [cytosol] + proton [cytosol] + hydrogenphosphate [cytosol]
   Genes: 1158638.3.150_16.peg

26. Calcium transport via proton antiport, irreversible
   calcium(2+) [extracellular space] + proton [cytosol] → calcium(2+) [cytosol] + proton [extracellular space]

27. cadmium transport out via ABC system, EC 3.6.3.3, 3.6.3.46
   ATP [cytosol] + Cadmium [cytosol] + Water [cytosol] → ADP [cytosol] + Cadmium [extracellular space] + proton [cytosol] + hydrogenphosphate [cytosol]
   Genes: UIW_RS12550 or UIW_RS12205 or UIW_RS07810 or UIW_RS12525 or UIW_RS12255 or UIW_RS12520 or UIW_RS10675

28. cadmium transport out via antiport, reversible
   Cadmium [cytosol] + proton [extracellular space] + potassium [extracellular space] ⇌ Cadmium [extracellular space] + proton [cytosol] + potassium [cytosol]
   Genes: UIW_RS07570

29. potassium transport via uniport reversible (facilitated diffusion)
   potassium [extracellular space] ⇌ potassium [cytosol]

30. potassium proton antiporter irreversible
   proton [extracellular space] + potassium [cytosol] → proton [cytosol] + potassium [extracellular space]
   Genes: (UIW_RS15125 or UIW_RS13305) or UIW_RS07550

31. Zinc transport out via antiport
   proton [extracellular space] + potassium [extracellular space] + Zinc [cytosol] ⇌ proton [cytosol] + potassium [cytosol] + Zinc [extracellular space]
   Genes: UIW_RS07570

32. zinc transport via ABC system, EC 3.6.3.5
   ATP [cytosol] + Water [cytosol] + Zinc [extracellular space] → ADP [cytosol] + proton [cytosol] + hydrogenphosphate [cytosol] + Zinc [cytosol]
   Genes: UIW_RS05955 and UIW_RS05965 and UIW_RS05960

33. cellobiose transport via PEPPyr PTS
   cellobiose [extracellular space] + Phosphoenolpyruvate [cytosol] → 6-Phospho-beta-D-glucosyl-(1,4)-D-glucose [cytosol] + Pyruvate [cytosol]
   Genes: ((UIW_RS15375 or UIW_RS11690 or UIW_RS13920 or UIW_RS06365 or UIW_RS11580 or UIW_RS04635 or UIW_RS07335 or UIW_RS04655) and (UIW_RS04650 or UIW_RS07330 or UIW_RS06355)) or (UIW_RS06345 or UIW_RS07325 or UIW_RS13050 or UIW_RS04645)

34. L-cysteinylglycine transport via ABC system
   ATP [cytosol] + L-cysteinylglycine [extracellular space] + Water [cytosol] → ADP [cytosol] + L-cysteinylglycine [cytosol] + proton [cytosol] + hydrogenphosphate [cytosol]
   Genes: (UIW_RS14955 or UIW_RS03765) or (UIW_RS14965 or UIW_RS03775) or (UIW_RS14960 or UIW_RS03760) or (UIW_RS03780 or UIW_RS14980)

35. choline transport via ABC system
   ATP [cytosol] + Choline [extracellular space] + Water [cytosol] → ADP [cytosol] + Choline [cytosol] + proton [cytosol] + hydrogenphosphate [cytosol]
   Genes: UIW_RS04260 and UIW_RS04250 and UIW_RS04255 and UIW_RS04245

36. choline transport via proton symport, reversible
   Choline [extracellular space] + proton [extracellular space] ⇌ Choline [cytosol] + proton [cytosol]
   Genes: UIW_RS05530 or UIW_RS15115

37. Choline ABC transport
   ATP [cytosol] + Choline sulfate [extracellular space] + Water [cytosol] → ADP [cytosol] + Choline sulfate [cytosol] + proton [cytosol] + hydrogenphosphate [cytosol]
   Genes: UIW_RS04260 and UIW_RS04255 and UIW_RS04245 and UIW_RS04250

38. CO2 Transporter via Diffusion
   Carbon dioxide [extracellular space] ⇌ Carbon dioxide [cytosol]

39. cobalt transport in/out via permease (no H+)
   Co2+ [cytosol] ⇌ Co2+ [extracellular space]
   Genes: UIW_RS07200

40. L-carnitine transport via ABC system
   ATP [cytosol] + L-Carnitine [extracellular space] + Water [cytosol] → ADP [cytosol] + L-Carnitine [cytosol] + proton [cytosol] + hydrogenphosphate [cytosol]
   Genes: UIW_RS04260 and UIW_RS04255 and UIW_RS04245 and UIW_RS04250

41. Crotono-betaine ABC transport
   ATP [cytosol] + crotonobetaine [extracellular space] + Water [cytosol] → ADP [cytosol] + crotonobetaine [cytosol] + proton [cytosol] + hydrogenphosphate [cytosol]
   Genes: UIW_RS15455 and UIW_RS15450 and UIW_RS15450

42. D-Alanine Transport via Proton Symport
   D-alanine [extracellular space] + proton [extracellular space] ⇌ D-alanine [cytosol] + proton [cytosol]
   Genes: (UIW_RS04715 or UIW_RS04010) or (unknown gene and (UIW_RS04010 or UIW_RS04715))

43. Gemcitabine (2,2-difluorodeoxycytidine) Purine nucleoside ABC transporter
   ATP [cytosol] + Gemcitabine [extracellular space] + Water [cytosol] → ADP [cytosol] + Gemcitabine [cytosol] + proton [cytosol] + hydrogenphosphate [cytosol]

44. 2,2-Difluorodeoxyuridine export
   2,2-Difluorodeoxyuridine [cytosol] → 2,2-Difluorodeoxyuridine [extracellular space]

45. L-Dopa/Dopamine antiport
   L-dopa [extracellular space] + Dopamine [cytosol] ⇌ L-dopa [cytosol] + Dopamine [extracellular space]
   Genes: 1158638.3.318.peg or 1158638.3.371.peg

46. L-Dopa/Dopamine antiport via Na+ and proton
   L-dopa [extracellular space] + Dopamine [cytosol] + proton [cytosol] + Sodium [extracellular space] ⇌ L-dopa [cytosol] + Dopamine [extracellular space] + proton [extracellular space] + Sodium [cytosol]
   Genes: 1158638.3.372.peg

47. Deoxyribose transport via ABC system
   ATP [cytosol] + 2-deoxy-D-ribose [extracellular space] + Water [cytosol] → ADP [cytosol] + 2-deoxy-D-ribose [cytosol] + proton [cytosol] + hydrogenphosphate [cytosol]
   Genes: unknown gene and UIW_RS05155 and unknown genes

48. d_Serine transport via proton symport
   proton [extracellular space] + D-serine [extracellular space] ⇌ proton [cytosol] + D-serine [cytosol]
   Genes: UIW_RS04715 or UIW_RS04010

49. D-Lactate Transport via Proton Symport
   proton [extracellular space] + D-lactate [extracellular space] ⇌ proton [cytosol] + D-lactate [cytosol]

50. ethanol reversible transport via proton symport
   Ethanol [extracellular space] + proton [extracellular space] ⇌ Ethanol [cytosol] + proton [cytosol]

51. iron (II) transport via ABC system
   ATP [cytosol] + Fe2+ [extracellular space] + Water [cytosol] → ADP [cytosol] + Fe2+ [cytosol] + proton [cytosol] + hydrogenphosphate [cytosol]
   Genes: UIW_RS15470

52. iron (III) transport via ABC system, EC 3.6.3.30
   ATP [cytosol] + Fe3+ [extracellular space] + Water [cytosol] → ADP [cytosol] + Fe3+ [cytosol] + proton [cytosol] + hydrogenphosphate [cytosol]

53. Ferrichrome transport via ABC module
   ATP [cytosol] + Ferrichrome [extracellular space] + Water [cytosol] → ADP [cytosol] + Ferrichrome [cytosol] + proton [cytosol] + hydrogenphosphate [cytosol]
   Genes: UIW_RS03825 and UIW_RS03830 and UIW_RS03815

54. formate transport in via proton symport
   Formate [extracellular space] + proton [extracellular space] ⇌ Formate [cytosol] + proton [cytosol]
   Genes: UIW_RS03920

55. D-fructose transport via PEP:Pyr PTS
   D-Fructose [extracellular space] + Phosphoenolpyruvate [cytosol] → D-Fructose 1-phosphate [cytosol] + Pyruvate [cytosol]
   Genes: unknown gene and (UIW_RS09035 or UIW_RS06875) and (UIW_RS06875 or UIW_RS09035 or UIW_RS06870) and (UIW_RS06875 or UIW_RS09035) and UIW_RS07670

56. Transport of D-Fructose via Uniport
   D-Fructose [extracellular space] ⇌ D-Fructose [cytosol]

57. Galactitol transport via PEP:Pyr PTS
   galactitol [extracellular space] + Phosphoenolpyruvate [cytosol] → Galactitol 1-phosphate [cytosol] + Pyruvate [cytosol]
   Genes: unknown genes and UIW_RS07670 and unknown genes

58. D-galactose transport via ABC system, EC 3.6.3.17
   ATP [cytosol] + D-Galactose [extracellular space] + Water [cytosol] → ADP [cytosol] + D-Galactose [cytosol] + proton [cytosol] + hydrogenphosphate [cytosol]

59. Galactose Transport (Uniport)
   D-Galactose [extracellular space] ⇌ D-Galactose [cytosol]

60. D-Galactose Transport via Proton Symport
   D-Galactose [extracellular space] + 2 proton [extracellular space] → D-Galactose [cytosol] + 2 proton [cytosol]
   Genes: UIW_RS15270

61. D-glucosamine transport via PEP:Pyr PTS
   D-Glucosamine [extracellular space] + Phosphoenolpyruvate [cytosol] → D-Glucosamine 6-phosphate [cytosol] + Pyruvate [cytosol]
   Genes: UIW_RS07670 and unknown gene

62. gbbtn[c] ABC transport
   ATP [cytosol] + gamma-butyrobetaine [extracellular space] + Water [cytosol] → ADP [cytosol] + gamma-butyrobetaine [cytosol] + proton [cytosol] + hydrogenphosphate [cytosol]
   Genes: UIW_RS15450 and UIW_RS15450 and UIW_RS15455

63. D-glucose transport via ABC system, EC 3.6.3.17
   ATP [cytosol] + D-glucose [extracellular space] + Water [cytosol] → ADP [cytosol] + D-glucose [cytosol] + proton [cytosol] + hydrogenphosphate [cytosol]
   Genes: (UIW_RS06400 and UIW_RS06395 and UIW_RS06390) or UIW_RS14900

64. D-glucose transport via PEP:Pyr PTS
   D-glucose [extracellular space] + Phosphoenolpyruvate [cytosol] → D-Glucose 6-phosphate [cytosol] + Pyruvate [cytosol]
   Genes: unknown genes and UIW_RS07670 and unknown genes or (UIW_RS05000 and UIW_RS05000)

65. L-glutamine transport via ABC system, EC 3.6.3.21
   ATP [cytosol] + L-glutamine [extracellular space] + Water [cytosol] → ADP [cytosol] + L-glutamine [cytosol] + proton [cytosol] + hydrogenphosphate [cytosol]
   Genes: unknown gene and UIW_RS08885 and UIW_RS10510

66. 4-aminobutyrate/glutamate antiport
   4-Aminobutanoate [cytosol] + L-glutamate [extracellular space] ⇌ 4-Aminobutanoate [extracellular space] + L-glutamate [cytosol]
   Genes: UIW_RS09665

67. Glycyl-L-asparagine transport via ABC system
   ATP [cytosol] + Glycyl-L-asparagine [extracellular space] + Water [cytosol] → ADP [cytosol] + Glycyl-L-asparagine [cytosol] + proton [cytosol] + hydrogenphosphate [cytosol]
   Genes: (UIW_RS14955 or UIW_RS03765) or (UIW_RS14965 or UIW_RS03775) or (UIW_RS03760 or UIW_RS14960) or (UIW_RS03780 or UIW_RS14980)

68. Glycyl-L-aspartate transport via ABC system
   ATP [cytosol] + Glycyl-L-aspartate [extracellular space] + Water [cytosol] → ADP [cytosol] + Glycyl-L-aspartate [cytosol] + proton [cytosol] + hydrogenphosphate [cytosol]
   Genes: (UIW_RS14955 or UIW_RS03765) or (UIW_RS03775 or UIW_RS14965) or (UIW_RS14960 or UIW_RS03760) or (UIW_RS03780 or UIW_RS14980)

69. Glycine betaine transport via ABC system
   ATP [cytosol] + glycine betaine [extracellular space] + Water [cytosol] → ADP [cytosol] + glycine betaine [cytosol] + proton [cytosol] + hydrogenphosphate [cytosol]
   Genes: (UIW_RS15450 and UIW_RS15455 and UIW_RS15450) or UIW_RS11100 or UIW_RS11105 or UIW_RS15455

70. Gly-Cys ABC transporter
   ATP [cytosol] + Gly-Cys [extracellular space] + Water [cytosol] → ADP [cytosol] + Gly-Cys [cytosol] + proton [cytosol] + hydrogenphosphate [cytosol]
   Genes: (UIW_RS14955 or UIW_RS03765) or (UIW_RS03775 or UIW_RS14965) or (UIW_RS03760 or UIW_RS14960) or (UIW_RS03780 or UIW_RS14980)

71. Glycerol Transport via Channel
   Glycerol [cytosol] ⇌ Glycerol [extracellular space]
   Genes: UIW_RS04860 or UIW_RS03875

72. Glycyl-L-glutamine transport via ABC system
   ATP [cytosol] + Glycyl-L-glutamine [extracellular space] + Water [cytosol] → ADP [cytosol] + Glycyl-L-glutamine [cytosol] + proton [cytosol] + hydrogenphosphate [cytosol]
   Genes: (UIW_RS14955 or UIW_RS03765) or (UIW_RS14965 or UIW_RS03775) or (UIW_RS03760 or UIW_RS14960) or (UIW_RS03780 or UIW_RS14980)

73. Glycyl-L-glutamate transport via ABC system
   ATP [cytosol] + Glycyl-L-glutamate [extracellular space] + Water [cytosol] → ADP [cytosol] + Glycyl-L-glutamate [cytosol] + proton [cytosol] + hydrogenphosphate [cytosol]
   Genes: (UIW_RS03765 or UIW_RS14955) or (UIW_RS03775 or UIW_RS14965) or (UIW_RS03760 or UIW_RS14960) or (UIW_RS03780 or UIW_RS14980)

74. Transport of Glycylleucine by the Apical Pept1 Amino Acid Transporters
   Glycylleucine [extracellular space] + proton [extracellular space] → Glycylleucine [cytosol] + proton [cytosol]
   Genes: (UIW_RS14955 or UIW_RS03765) or (UIW_RS14965 or UIW_RS03775) or (UIW_RS14960 or UIW_RS03760) or (UIW_RS14980 or UIW_RS03780)

75. Glycyl-L-methionine transport via ABC system
   ATP [cytosol] + Glycyl-L-methionine [extracellular space] + Water [cytosol] → ADP [cytosol] + Glycyl-L-methionine [cytosol] + proton [cytosol] + hydrogenphosphate [cytosol]
   Genes: (UIW_RS03765 or UIW_RS14955) or (UIW_RS14965 or UIW_RS03775) or (UIW_RS03760 or UIW_RS14960) or (UIW_RS03780 or UIW_RS14980)

76. Glycyl-L-phenylalanine transport via ABC system
   ATP [cytosol] + Glycylphenylalanine [extracellular space] + Water [cytosol] → ADP [cytosol] + Glycylphenylalanine [cytosol] + proton [cytosol] + hydrogenphosphate [cytosol]
   Genes: (UIW_RS14955 or UIW_RS03765) or (UIW_RS14965 or UIW_RS03775) or (UIW_RS14960 or UIW_RS03760) or (UIW_RS14980 or UIW_RS03780)

77. Glycyl-L-proline transport via ABC system
   ATP [cytosol] + Glycylproline [extracellular space] + Water [cytosol] → ADP [cytosol] + Glycylproline [cytosol] + proton [cytosol] + hydrogenphosphate [cytosol]
   Genes: (UIW_RS03765 or UIW_RS14955) or (UIW_RS14965 or UIW_RS03775) or (UIW_RS14960 or UIW_RS03760) or (UIW_RS03780 or UIW_RS14980)

78. Glycyl-L-tyrosine transport via ABC system
   ATP [cytosol] + Glycyl-L-tyrosine [extracellular space] + Water [cytosol] → ADP [cytosol] + Glycyl-L-tyrosine [cytosol] + proton [cytosol] + hydrogenphosphate [cytosol]
   Genes: (UIW_RS03765 or UIW_RS14955) or (UIW_RS03775 or UIW_RS14965) or (UIW_RS03760 or UIW_RS14960) or (UIW_RS03780 or UIW_RS14980)

79. Glycine Reversible Transport via Proton Symport
   Glycine [extracellular space] + proton [extracellular space] ⇌ Glycine [cytosol] + proton [cytosol]
   Genes: 1158638.3.172_7.peg or 1158638.3.2136_7.peg or 1158638.3.319_7.peg

80. H2O Transport via Diffusion
   Water [extracellular space] ⇌ Water [cytosol]

81. Heme transport via ABC system, EC 3.6.3.41
   ATP [cytosol] + Water [cytosol] + Protoheme [extracellular space] → ADP [cytosol] + proton [cytosol] + Protoheme [cytosol] + hydrogenphosphate [cytosol]

82. Mercury (Hg+2) ABC transporter
   ATP [cytosol] + Water [cytosol] + Hg2+ [cytosol] → ADP [cytosol] + proton [cytosol] + Hg2+ [extracellular space] + hydrogenphosphate [cytosol]
   Genes: UIW_RS10675 or UIW_RS07810 or UIW_RS12205 or UIW_RS12550 or UIW_RS12520 or UIW_RS12525 or UIW_RS12255

83. Transport of L-Histidine by Y+ Transporter
   L-histidine [cytosol] ⇌ L-histidine [extracellular space]
   Genes: 1158638.3.2285_16.peg

84. Hydroxymethylpyrimidine transport via ABC
   4-Amino-5-hydroxymethyl-2-methylpyrimidine [extracellular space] + ATP [cytosol] + Water [cytosol] → 4-Amino-5-hydroxymethyl-2-methylpyrimidine [cytosol] + ADP [cytosol] + proton [cytosol] + hydrogenphosphate [cytosol]
   Genes: 1158638.3.1349.peg

85. Hypoxanthine Transport
   Hypoxanthine [extracellular space] ⇌ Hypoxanthine [cytosol]
   Genes: UIW_RS04795 or UIW_RS07840

86. L-isoleucine reversible transport via proton symport
   proton [extracellular space] + L-isoleucine [extracellular space] ⇌ proton [cytosol] + L-isoleucine [cytosol]
   Genes: UIW_RS12810 or UIW_RS04000

87. Transport of L-Isoleucine  via Sodium Symport
   L-isoleucine [extracellular space] + Sodium [extracellular space] → L-isoleucine [cytosol] + Sodium [cytosol]
   Genes: 1158638.3.170_27.peg

88. Lactulose transport via proton symport
   proton [extracellular space] + Lactulose [extracellular space] ⇌ proton [cytosol] + Lactulose [cytosol]

89. Lactose transport via PEP:Pyr PTS, EC 2.8.3.1
   Lactose [extracellular space] + Phosphoenolpyruvate [cytosol] → Lactose 6-phosphate [cytosol] + Pyruvate [cytosol]
   Genes: UIW_RS03415 or UIW_RS03410 or UIW_RS03415

90. L-leucine reversible transport via proton symport
   proton [extracellular space] + L-leucine [extracellular space] ⇌ proton [cytosol] + L-leucine [cytosol]
   Genes: UIW_RS04000 or UIW_RS12810

91. Transport of L-Leucine via Sodium Symport
   L-leucine [extracellular space] + Sodium [extracellular space] → L-leucine [cytosol] + Sodium [cytosol]
   Genes: 1158638.3.170_27.peg

92. L-lysine reversible transport via proton symport
   proton [extracellular space] + L-lysine [extracellular space] ⇌ proton [cytosol] + L-lysine [cytosol]
   Genes: 1158638.3.173_25.peg or 1158638.3.174_23_24.peg or 1158638.3.174_23_24.peg

93. L-Lactate Reversible Transport via Proton Symport
   proton [extracellular space] + L-lactate [extracellular space] ⇌ proton [cytosol] + L-lactate [cytosol]

94. maltohexaose transport via ABC system
   ATP [cytosol] + Water [cytosol] + Maltohexaose [extracellular space] → ADP [cytosol] + proton [cytosol] + Maltohexaose [cytosol] + hydrogenphosphate [cytosol]
   Genes: (UIW_RS09805 or UIW_RS16365 or UIW_RS16360) or (UIW_RS09810 or UIW_RS15295) or UIW_RS09800

95. Maltotriose transport via ABC system, EC 3.6.3
   ATP [cytosol] + Water [cytosol] + maltotriose [extracellular space] → ADP [cytosol] + proton [cytosol] + maltotriose [cytosol] + hydrogenphosphate [cytosol]
   Genes: unknown gene and (UIW_RS09805 or UIW_RS16360 or UIW_RS16365) and (UIW_RS15295 or UIW_RS09810) and UIW_RS09800

96. maltose transport via ABC system, EC 3.6.3.19
   ATP [cytosol] + Water [cytosol] + Maltose [extracellular space] → ADP [cytosol] + proton [cytosol] + Maltose [cytosol] + hydrogenphosphate [cytosol]
   Genes: (UIW_RS06390 and UIW_RS06400 and UIW_RS06395) or UIW_RS14900 or ((UIW_RS09810 or UIW_RS15295) and (UIW_RS09805 or UIW_RS16360 or UIW_RS16365) and UIW_RS09800)

97. maltose transport via PEP:Pyr PTS
   Maltose [extracellular space] + Phosphoenolpyruvate [cytosol] → Maltose 6-phosphate [cytosol] + Pyruvate [cytosol]
   Genes: UIW_RS05000 and unknown gene and UIW_RS07670 and UIW_RS05000

98. mannotriose transport via ABC transporter
   ATP [cytosol] + Water [cytosol] + mannotriose (beta-1,4) [extracellular space] → ADP [cytosol] + proton [cytosol] + mannotriose (beta-1,4) [cytosol] + hydrogenphosphate [cytosol]

99. mannose transport via ABC transporter
   ATP [cytosol] + Water [cytosol] + D-Mannose [extracellular space] → ADP [cytosol] + proton [cytosol] + D-Mannose [cytosol] + hydrogenphosphate [cytosol]

100. D-mannose transport via PEP:Pyr PTS
   D-Mannose [extracellular space] + Phosphoenolpyruvate [cytosol] → D-Mannose 6-phosphate [cytosol] + Pyruvate [cytosol]
   Genes: (UIW_RS14850 or UIW_RS07130 or UIW_RS12390) or ((UIW_RS12375 or UIW_RS07120 or UIW_RS14865) and unknown gene and (UIW_RS07120 or UIW_RS12380 or UIW_RS14860 or UIW_RS07115) and UIW_RS07670 and (UIW_RS14855 or UIW_RS12385 or UIW_RS07125))

101. L-methionyl-L-alanine transport via ABC system
   ATP [cytosol] + Water [cytosol] + L-methionyl-L-alanine [extracellular space] → ADP [cytosol] + proton [cytosol] + L-methionyl-L-alanine [cytosol] + hydrogenphosphate [cytosol]
   Genes: (UIW_RS03765 or UIW_RS14955) or (UIW_RS03775 or UIW_RS14965) or (UIW_RS14960 or UIW_RS03760) or (UIW_RS03780 or UIW_RS14980)

102. D-methionine transport via ABC system
   ATP [cytosol] + Water [cytosol] + D-Methionine [extracellular space] → ADP [cytosol] + proton [cytosol] + D-Methionine [cytosol] + hydrogenphosphate [cytosol]
   Genes: (UIW_RS13860 or UIW_RS14215) and (UIW_RS13855 or UIW_RS14210) and unknown gene

103. L-methionine S-oxide transport via ABC system
   ATP [cytosol] + Water [cytosol] + L-Methionine Sulfoxide [extracellular space] → ADP [cytosol] + proton [cytosol] + L-Methionine Sulfoxide [cytosol] + hydrogenphosphate [cytosol]
   Genes: unknown gene and (UIW_RS13855 or UIW_RS14210) and (UIW_RS13860 or UIW_RS14215)

104. L-methionine R-oxide transport via ABC system
   ATP [cytosol] + Water [cytosol] + L-methionine-R-sulfoxide [extracellular space] → ADP [cytosol] + proton [cytosol] + L-methionine-R-sulfoxide [cytosol] + hydrogenphosphate [cytosol]
   Genes: (UIW_RS13860 or UIW_RS14215) and (UIW_RS13855 or UIW_RS14210) and unknown gene

105. L-methionine transport via ABC system
   ATP [cytosol] + Water [cytosol] + L-methionine [extracellular space] → ADP [cytosol] + proton [cytosol] + L-methionine [cytosol] + hydrogenphosphate [cytosol]
   Genes: 1158638.3.2143_25.peg or 1158638.3.2144_24.peg or 1158638.3.2145_23.peg or 1158638.3.2220_25.peg or 1158638.3.2221_24.peg or 1158638.3.2222_23.peg or 1158638.3.446_23.peg

106. Menaquinone Secretion/ Uptake (Menaquinone 8)
   Menaquinone 8 [cytosol] ⇌ Menaquinone 8 [extracellular space]

107. mannitol transport via PEP:Pyr PTS
   D-Mannitol [extracellular space] + Phosphoenolpyruvate [cytosol] → D-Mannitol 1-phosphate [cytosol] + Pyruvate [cytosol]
   Genes: (UIW_RS15175 or UIW_RS15150) and (UIW_RS15175 or UIW_RS15150) and (UIW_RS15145 or UIW_RS15165 or UIW_RS04735) and UIW_RS07670 and unknown gene

108. manganese transport via ABC system, EC 3.6.3.35
   ATP [cytosol] + Water [cytosol] + Mn2+ [extracellular space] → ADP [cytosol] + proton [cytosol] + Mn2+ [cytosol] + hydrogenphosphate [cytosol]
   Genes: UIW_RS14525 and unknown gene and UIW_RS14515 and UIW_RS14520

109. manganese transport in via proton symport
   proton [extracellular space] + Mn2+ [extracellular space] → proton [cytosol] + Mn2+ [cytosol]
   Genes: UIW_RS12890

110. Menaquinone 7 secretion
   Menaquinone 7 [cytosol] → Menaquinone 7 [extracellular space]

111. Nicotinic acid transport in via ABC transporter
   ATP [cytosol] + Water [cytosol] + Nicotinate [extracellular space] → ADP [cytosol] + proton [cytosol] + Nicotinate [cytosol] + hydrogenphosphate [cytosol]
   Genes: 1158638.3.2360.peg

112. Sodium Proton Antiporter (H:Na Is 1:1)
   proton [extracellular space] + Sodium [cytosol] ⇌ proton [cytosol] + Sodium [extracellular space]
   Genes: (UIW_RS09720 or UIW_RS11310) or (unknown gene and (UIW_RS11310 or UIW_RS09720))

113. Transport of Ammonium ion, EC 3.2.1.18
   Ammonium [extracellular space] ⇌ Ammonium [cytosol]

114. O2 transport in via diffusion
   O2 [extracellular space] → O2 [cytosol]

115. Lead (Pb+2) ABC transporter
   ATP [cytosol] + Water [cytosol] + Lead [cytosol] → ADP [cytosol] + proton [cytosol] + Lead [extracellular space] + hydrogenphosphate [cytosol]
   Genes: UIW_RS10675 or UIW_RS12520 or UIW_RS12255 or UIW_RS12525 or UIW_RS07810 or UIW_RS12550 or UIW_RS12205

116. phosphate transport via ABC system, EC 3.6.3.27
   ATP [cytosol] + Water [cytosol] + hydrogenphosphate [extracellular space] → ADP [cytosol] + proton [cytosol] + 2 hydrogenphosphate [cytosol]
   Genes: (UIW_RS13005 or UIW_RS07920) and (UIW_RS12990 or UIW_RS12985) and UIW_RS13000 and UIW_RS12995

117. Pantothenate transport via ECF transporter
   ATP [cytosol] + Water [cytosol] + (R)-Pantothenate [extracellular space] → ADP [cytosol] + proton [cytosol] + hydrogenphosphate [cytosol] + (R)-Pantothenate [cytosol]
   Genes: 1158638.3.1413.peg or 1158638.3.2093.peg

118. L-proline transport via ABC system
   ATP [cytosol] + Water [cytosol] + L-proline [extracellular space] → ADP [cytosol] + proton [cytosol] + hydrogenphosphate [cytosol] + L-proline [cytosol]
   Genes: UIW_RS11100 or UIW_RS11105

119. Putrescine-ABC transport, EC 3.6.3.31
   ATP [cytosol] + Water [cytosol] + Putrescine [extracellular space] → ADP [cytosol] + proton [cytosol] + hydrogenphosphate [cytosol] + Putrescine [cytosol]
   Genes: unknown gene and UIW_RS13595 and unknown gene and UIW_RS13590 and UIW_RS13580 and unknown gene and UIW_RS13585

120. Ubiquinone-8 uptake via ABC transporter
   ATP [cytosol] + Water [cytosol] + Ubiquinone-8 [extracellular space] → ADP [cytosol] + proton [cytosol] + hydrogenphosphate [cytosol] + Ubiquinone-8 [cytosol]

121. riboflavin transport in via proton symport reversible
   proton [extracellular space] + Riboflavin [extracellular space] ⇌ proton [cytosol] + Riboflavin [cytosol]
   Genes: UIW_RS11410

122. Riboflavin Transport (ATP Dependent)
   ATP [cytosol] + Water [cytosol] + Riboflavin [extracellular space] → ADP [cytosol] + proton [cytosol] + hydrogenphosphate [cytosol] + Riboflavin [cytosol]
   Genes: 1158638.3.1657.peg

123. salicin transport via PEP:Pyr PTS
   Phosphoenolpyruvate [cytosol] + Salicin [extracellular space] → Pyruvate [cytosol] + Salicin 6-phosphate [cytosol]
   Genes: (UIW_RS04525 or UIW_RS13965 or UIW_RS04815) and unknown gene and UIW_RS07670 and (UIW_RS04815 or UIW_RS04525 or UIW_RS13965) and (UIW_RS04815 or UIW_RS04525 or UIW_RS13965)

124. D sorbitol transport via PEPPyr PTS
   Phosphoenolpyruvate [cytosol] + D-glucitol [extracellular space] → Pyruvate [cytosol] + D-Sorbitol 6-phosphate [cytosol]
   Genes: UIW_RS09410 and unknown gene and UIW_RS07670 and unknown gene and (UIW_RS09420 or UIW_RS15225)

125. L-serine reversible transport via proton symport
   proton [extracellular space] + L-serine [extracellular space] ⇌ proton [cytosol] + L-serine [cytosol]
   Genes: UIW_RS04715 or UIW_RS04010

126. Siroheme transport via ABC system
   ATP [cytosol] + Water [cytosol] + Siroheme [extracellular space] → ADP [cytosol] + proton [cytosol] + hydrogenphosphate [cytosol] + Siroheme [cytosol]

127. sulfate transport in via proton symport
   proton [extracellular space] + sulfate [extracellular space] ⇌ proton [cytosol] + sulfate [cytosol]
   Genes: UIW_RS07085

128. spermidine transport via ABC system, EC 3.6.3.31
   ATP [cytosol] + Water [cytosol] + Spermidine [extracellular space] → ADP [cytosol] + proton [cytosol] + hydrogenphosphate [cytosol] + Spermidine [cytosol]
   Genes: unknown gene and UIW_RS13595 and unknown gene and UIW_RS13590 and unknown gene and UIW_RS13580 and UIW_RS13585

129. succinate transport via proton symport
   proton [extracellular space] + Succinate [extracellular space] ⇌ proton [cytosol] + Succinate [cytosol]

130. sucrose transport via PEP:Pyr PTS, EC 2.7.1.69
   Phosphoenolpyruvate [cytosol] + Sucrose [extracellular space] → Pyruvate [cytosol] + Sucrose 6-phosphate [cytosol]
   Genes: UIW_RS07670 and UIW_RS13795 and UIW_RS13795 and unknown gene

131. thiamine transport via ABC system
   ATP [cytosol] + Water [cytosol] + Thiamin [extracellular space] → ADP [cytosol] + proton [cytosol] + hydrogenphosphate [cytosol] + Thiamin [cytosol]
   Genes: 1158638.3.1588_25.peg or 1158638.3.1589_23.peg or 1158638.3.1590_24.peg

132. L-threonine reversible transport via proton symport
   proton [extracellular space] + L-threonine [extracellular space] ⇌ proton [cytosol] + L-threonine [cytosol]

133. trehalose transport via PEP:Pyr PTS, EC 2.7.1.69
   Phosphoenolpyruvate [cytosol] + Trehalose [extracellular space] → Pyruvate [cytosol] + alpha,alpha-Trehalose 6-phosphate [cytosol]
   Genes: UIW_RS03960 and unknown gene and UIW_RS07670 and UIW_RS03960

134. L-tryptophan reversible transport via proton symport
   proton [extracellular space] + L-tryptophan [extracellular space] ⇌ proton [cytosol] + L-tryptophan [cytosol]

135. Tyramine transport in via proton symport reversible
   proton [extracellular space] + Tyramine [extracellular space] ⇌ proton [cytosol] + Tyramine [cytosol]

136. L-tyrosine reversible transport via proton symport
   proton [extracellular space] + L-tyrosine [extracellular space] ⇌ proton [cytosol] + L-tyrosine [cytosol]
   Genes: 1158638.3.318.peg or 1158638.3.371.peg

137. uracil transport in via proton symport
   proton [extracellular space] + uracil [extracellular space] → proton [cytosol] + uracil [cytosol]
   Genes: UIW_RS10200

138. L-valine reversible transport via proton symport
   proton [extracellular space] + L-valine [extracellular space] ⇌ proton [cytosol] + L-valine [cytosol]
   Genes: UIW_RS04000 or UIW_RS12810

139. L-Valine Transport in via Sodium Symport
   Sodium [extracellular space] + L-valine [extracellular space] → Sodium [cytosol] + L-valine [cytosol]
   Genes: 1158638.3.170_27.peg

140. xanthine transport in via proton symport
   proton [extracellular space] + Xanthine [extracellular space] → proton [cytosol] + Xanthine [cytosol]
   Genes: 1158638.3.1556.peg

141. D-Xylose Reversible Transport
   aldehydo-D-xylose [extracellular space] ⇌ aldehydo-D-xylose [cytosol]
   Genes: UIW_RS15270

142. Major Facilitator(MFS) TCDB:2.A.1.14.6
   Chloride [extracellular space] ⇌ Chloride [cytosol]
   Genes: UIW_RS12620

143. 7-Aminoclonazepam transport, reversible, hypothetical reaction
   7-Aminoclonazepam [extracellular space] ⇌ 7-Aminoclonazepam [cytosol]

144. 7-Amino Nitrozepam transport, reversible, hypothetical reaction
   7-Amino Nitrozepam [extracellular space] ⇌ 7-Amino Nitrozepam [cytosol]

145. Chloramphenicol transport, reversible, hypothetical reaction
   Chloramphenicol [extracellular space] ⇌ Chloramphenicol [cytosol]

146. Clonazepam transport, reversible, hypothetical reaction
   Clonazepam [extracellular space] ⇌ Clonazepam [cytosol]

147. Transport of 1,4-Dihydroxy-2-naphthoate, hypothetical reaction
   1,4-Dihydroxy-2-naphthoate [extracellular space] ⇌ 1,4-Dihydroxy-2-naphthoate [cytosol]

148. Nitrosochloramphenicol transport, reversible, hypothetical reaction
   Nitrosochloramphenicol [extracellular space] ⇌ Nitrosochloramphenicol [cytosol]

149. Nitrazepam transport, reversible, hypothetical reaction
   Nitrazepam, Benzalin, Neozepam [extracellular space] ⇌ Nitrazepam, Benzalin, Neozepam [cytosol]

150. Copper transport via ABC system, EC 3.6.3.4
   ATP [cytosol] + Cu2+ [extracellular space] + Water [cytosol] → ADP [cytosol] + Cu2+ [cytosol] + proton [cytosol] + hydrogenphosphate [cytosol]
   Genes: UIW_RS07810 or UIW_RS12205 or UIW_RS12550 or UIW_RS12520 or UIW_RS12525 or UIW_RS12255 or UIW_RS10675

151. Copper export via ATPase, EC 3.6.3, 3.6.3.4
   ATP [cytosol] + Cu2+ [cytosol] + Water [cytosol] → ADP [cytosol] + Cu2+ [extracellular space] + proton [cytosol] + hydrogenphosphate [cytosol]
   Genes: UIW_RS12550 or UIW_RS12205 or UIW_RS07810 or UIW_RS12525 or UIW_RS12255 or UIW_RS12520 or UIW_RS10675

152. Folate Transport by ABCa11
   ATP [cytosol] + Folate [cytosol] + Water [cytosol] → ADP [cytosol] + Folate [extracellular space] + proton [cytosol] + hydrogenphosphate [cytosol]
   Genes: 1158638.3.101_27.peg or 1158638.3.102_27.peg or 1158638.3.103_26.peg or 1158638.3.1624_25.peg or 1158638.3.2357_25.peg

153. Folate Transport via Proton Symport
   Folate [extracellular space] + proton [extracellular space] ⇌ Folate [cytosol] + proton [cytosol]

154. magnesium transport via ABC system, EC 3.6.3.2
   ATP [cytosol] + Water [cytosol] + magnesium [extracellular space] → ADP [cytosol] + proton [cytosol] + magnesium [cytosol] + hydrogenphosphate [cytosol]

155. magnesium transport in/out via permease (no H+)
   magnesium [cytosol] ⇌ magnesium [extracellular space]
   Genes: UIW_RS07200

156. D-ribose transport out via ABC system
   ATP [cytosol] + Water [cytosol] + D-ribose [cytosol] → ADP [cytosol] + proton [cytosol] + hydrogenphosphate [cytosol] + D-ribose [extracellular space]
   Genes: unknown gene and UIW_RS05155 and unknown genes

157. D-ribose transport via ABC system, EC 3.6.3.17
   ATP [cytosol] + Water [cytosol] + D-ribose [extracellular space] → ADP [cytosol] + proton [cytosol] + hydrogenphosphate [cytosol] + D-ribose [cytosol]
   Genes: unknown gene and UIW_RS05155 and unknown genes

Genes: UIW_RS07670, UIW_RS11705, UIW_RS05760, 1158638.3.1338_58.peg, UIW_RS14955, UIW_RS03765, UIW_RS14965, UIW_RS03775, UIW_RS03760, UIW_RS14960, UIW_RS03780, UIW_RS14980, 1158638.3.172.peg, 1158638.3.319.peg, 1158638.3.2136.peg, UIW_RS04525, UIW_RS13965, UIW_RS04815, UIW_RS06395, UIW_RS06400, UIW_RS06390, UIW_RS14900, UIW_RS10830, UIW_RS10825, UIW_RS10820, UIW_RS15270, UIW_RS15455, UIW_RS15450, 1158638.3.150_16.peg, UIW_RS12550, UIW_RS12205, UIW_RS07810, UIW_RS12525, UIW_RS12255, UIW_RS12520, UIW_RS10675, UIW_RS07570, UIW_RS15375, UIW_RS11690, UIW_RS13920, UIW_RS06365, UIW_RS11580, UIW_RS04635, UIW_RS07335, UIW_RS04655, UIW_RS04650, UIW_RS07330, UIW_RS06355, UIW_RS06345, UIW_RS07325, UIW_RS13050, UIW_RS04645, UIW_RS04260, UIW_RS04250, UIW_RS04255, UIW_RS04245, UIW_RS05530, UIW_RS15115, UIW_RS07200, UIW_RS04715, UIW_RS04010, 1158638.3.318.peg, 1158638.3.371.peg, 1158638.3.372.peg, UIW_RS05155, UIW_RS15470, UIW_RS03825, UIW_RS03830, UIW_RS03815, 1158638.3.101_27.peg, 1158638.3.102_27.peg, 1158638.3.103_26.peg, 1158638.3.1624_25.peg, 1158638.3.2357_25.peg, UIW_RS03920, UIW_RS09035, UIW_RS06875, UIW_RS06870, UIW_RS05000, UIW_RS08885, UIW_RS10510, UIW_RS09665, UIW_RS11100, UIW_RS11105, UIW_RS04860, UIW_RS03875, 1158638.3.172_7.peg, 1158638.3.2136_7.peg, 1158638.3.319_7.peg, 1158638.3.2285_16.peg, 1158638.3.1349.peg, UIW_RS04795, UIW_RS07840, UIW_RS12810, UIW_RS04000, 1158638.3.170_27.peg, UIW_RS15125, UIW_RS13305, UIW_RS07550, UIW_RS03415, UIW_RS03410, 1158638.3.173_25.peg, 1158638.3.174_23_24.peg, UIW_RS09805, UIW_RS16365, UIW_RS16360, UIW_RS09810, UIW_RS15295, UIW_RS09800, UIW_RS14850, UIW_RS07130, UIW_RS12390, UIW_RS12375, UIW_RS07120, UIW_RS14865, UIW_RS12380, UIW_RS14860, UIW_RS07115, UIW_RS14855, UIW_RS12385, UIW_RS07125, UIW_RS13860, UIW_RS14215, UIW_RS13855, UIW_RS14210, 1158638.3.2143_25.peg, 1158638.3.2144_24.peg, 1158638.3.2145_23.peg, 1158638.3.2220_25.peg, 1158638.3.2221_24.peg, 1158638.3.2222_23.peg, 1158638.3.446_23.peg, UIW_RS15175, UIW_RS15150, UIW_RS15145, UIW_RS15165, UIW_RS04735, UIW_RS14525, UIW_RS14515, UIW_RS14520, UIW_RS12890, 1158638.3.2360.peg, UIW_RS09720, UIW_RS11310, UIW_RS13005, UIW_RS07920, UIW_RS12990, UIW_RS12985, UIW_RS13000, UIW_RS12995, 1158638.3.1413.peg, 1158638.3.2093.peg, UIW_RS13595, UIW_RS13590, UIW_RS13580, UIW_RS13585, UIW_RS11410, 1158638.3.1657.peg, UIW_RS09410, UIW_RS09420, UIW_RS15225, UIW_RS07085, UIW_RS13795, 1158638.3.1588_25.peg, 1158638.3.1589_23.peg, 1158638.3.1590_24.peg, UIW_RS03960, UIW_RS10200, 1158638.3.1556.peg, UIW_RS05955, UIW_RS05965, UIW_RS05960, 1158638.3.1654.peg, 1158638.3.2126.peg, 1158638.3.2236.peg, UIW_RS12620

Subsystem: Transport, extracellular